Pathway: Biosynthesis of siderophore group nonribosomal peptides - Mycobacterium tuberculosis Haarlem
KEGG pathway mtul01053
Organism: Mycobacterium tuberculosis Haarlem (Prokaryotes > Bacteria > Actinomycetota > Mycobacterium)
Projected from a reference pathway through KEGG orthologs, so not all of it need apply to this organism.
Class: Metabolism > Metabolism of terpenoids and polyketides

Reactions:
- Chorismate <=> Isochorismate (R01717, EC 5.4.4.2). Catalysed by isochorismate synthase: TBHG_03149.
- 2,3-Dihydroxybenzoate => Enterochelin. 6 ATP + 3 2,3-Dihydroxybenzoate + 3 L-Serine <=> Enterochelin + 6 AMP + 6 Diphosphate (R07644, EC 6.3.2.14). Catalysed by enterobactin synthetase component D / holo-[acyl-carrier protein] synthase: TBHG_02726.
- Isochorismate => Salicylate. Isochorismate <=> Salicylate + Pyruvate (R06602, EC 4.2.99.21). Catalysed by salicylate synthetase: TBHG_02324.

Other genes on the map:
- TBHG_02322: salicyl-AMP ligase MbtA [K04787; EC 6.3.2.-]
- TBHG_02321: phenyloxazoline synthase MbtB [K04788]
- TBHG_02318: peptide synthetase MbtE [K04789]
- TBHG_02320: mycobactin polyketide synthetase MbtC [K04790]
- TBHG_02319: mycobactin polyketide synthetase MbtD [K04791]
- TBHG_02317: peptide synthetase MbtF [K04792]
- TBHG_02316: lysine-N-oxygenase MbtG [K04793]
